AGORA2 Klebsiella pneumoniae subsp pneumoniae KPNIH11: Exchange/demand reaction
Organism: Klebsiella pneumoniae subsp pneumoniae KPNIH11
253 reactions and 116 genes.
Reactions are grouped by the subsystem they have in other AGORA2 strains.

- ATP + H2O -> ADP + H+ + phosphate in the cytoplasm. Demand for ATP, Cytosolic, no gene assigned.
- -> DNA replication in the cytoplasm. DNA replication, encoded by unknown gene and (WP_002917631.1 or WP_004152207.1 or KPNIH11_RS13010 or WP_002889890.1) and KPNIH11_RS11050 and KPNIH11_RS26275 and (KPNIH11_RS11440 or WP_004151531.1) and unknown gene and KPNIH11_RS09405 and unknown gene and KPNIH11_RS23900 and KPNIH11_RS13200 and (KPNIH11_RS01155 or WP_004152644.1 or KPNIH11_RS01080 or KPNIH11_RS05870 or WP_004152654.1) and KPNIH11_RS11425 and (KPNIH11_RS10090 or WP_002901763.1) and KPNIH11_RS24905 and unknown gene and KPNIH11_RS13165 and unknown gene and (KPNIH11_RS26855 or WP_002913012.1) and KPNIH11_RS11430 and KPNIH11_RS06735 and KPNIH11_RS12490 and unknown genes.
- -> Protein biosynthesis in the cytoplasm. Protein biosynthesis, encoded by KPNIH11_RS03195 and KPNIH11_RS04135 and unknown gene and KPNIH11_RS14310 and KPNIH11_RS03170 and KPNIH11_RS26315 and KPNIH11_RS03150 and KPNIH11_RS03230 and KPNIH11_RS03140 and KPNIH11_RS22525 and KPNIH11_RS14590 and KPNIH11_RS13015 and KPNIH11_RS04140 and KPNIH11_RS17335 and KPNIH11_RS17375 and KPNIH11_RS03125 and KPNIH11_RS03160 and KPNIH11_RS27245 and (KPNIH11_RS18655 or KPNIH11_RS03500) and KPNIH11_RS15100 and KPNIH11_RS15110 and KPNIH11_RS09480 and KPNIH11_RS03250 and KPNIH11_RS04380 and KPNIH11_RS14485 and KPNIH11_RS03205 and KPNIH11_RS03200 and (KPNIH11_RS19265 or KPNIH11_RS11755) and (KPNIH11_RS30940 or KPNIH11_RS23820) and KPNIH11_RS03175 and unknown gene and KPNIH11_RS03135 and KPNIH11_RS03145 and KPNIH11_RS03190 and KPNIH11_RS09095 and KPNIH11_RS15115 and KPNIH11_RS09090 and (WP_002919147.1 or KPNIH11_RS03280) and KPNIH11_RS18800 and KPNIH11_RS20295 and KPNIH11_RS06945 and KPNIH11_RS15105 and KPNIH11_RS12540 and KPNIH11_RS18795 and KPNIH11_RS03220 and KPNIH11_RS14480 and KPNIH11_RS22515 and KPNIH11_RS05150 and KPNIH11_RS03155 and KPNIH11_RS20455 and (KPNIH11_RS23815 or KPNIH11_RS11055) and KPNIH11_RS03215 and KPNIH11_RS03210 and unknown gene and KPNIH11_RS21200 and KPNIH11_RS03240 and KPNIH11_RS09080 and KPNIH11_RS03120 and KPNIH11_RS07225 and KPNIH11_RS11420 and KPNIH11_RS24050 and KPNIH11_RS09385 and KPNIH11_RS03235 and KPNIH11_RS14315 and KPNIH11_RS06950 and KPNIH11_RS05135 and KPNIH11_RS04130 and KPNIH11_RS15095 and KPNIH11_RS03185 and KPNIH11_RS03180 and unknown gene and KPNIH11_RS03165 and KPNIH11_RS08775 and KPNIH11_RS24915 and KPNIH11_RS08395 and KPNIH11_RS03130 and unknown gene.
- -> RNA transcription in the cytoplasm. RNA transcription, encoded by unknown gene and KPNIH11_RS05140 and unknown gene and KPNIH11_RS26495 and (WP_002918252.1 or KPNIH11_RS14570) and unknown gene and KPNIH11_RS04150 and (KPNIH11_RS30530 or WP_004151535.1) and (WP_004144518.1 or KPNIH11_RS13005) and KPNIH11_RS08540 and KPNIH11_RS04145 and KPNIH11_RS03245 and KPNIH11_RS13080.
Boundary reactions, cytoplasm, leaves the system: 2-(Hydroxymethyl)phenol; 4-Hydroxy-benzyl alcohol; 5-deoxyribose; 5-Methylthio-D-ribose; S-Adenosyl-4-methylthio-2-oxobutanoate; Hydroquinone; Sodium; Biotin; 5-Deoxyadenosine; KDO(2)-lipid IV(A) with laurate; [ThiS protein].
Boundary reactions, cytoplasm, both ways: 4,5-dihydroxy-2,3-pentanedione; Produced biomass; 5,6-Dimethylbenzimidazole; Sulfur; Thiocarboxy-[ThiS protein].
Boundary reactions, extracellular, both ways: (S)-propane-1,2-diol; Propane-1,3-diol; 1,5-Diaminopentane; 2-Demethylmenaquinone 8; 2-Hydroxyphenylacetate; (3,4-dihydroxyphenyl)acetate; L-dopa; 3-Hydroxyphenylacetate; 4-Aminobutanoate; (4-hydroxyphenyl)acetaldehyde; 5-Aminosalicylic Acid (Mesalamine); 5-Fluorouracil; 7-Aminoclonazepam; chenodeoxycholate; L-cysteate(1-); L-arabinitol; Acetate; N-Acetyl-5-Aminosalicylic Acid; Acetaldehyde; N-acetyl-D-glucosamine; N-Acetylisoniazid; (R)-Acetoin; Adenosine; Adenosylcobalamin; 2-Oxoglutarate; D-alanine; L-alanine; L-alanyl-L-aspartate; L-alanyl-L-glutamine; L-alanyl-L-glutamate; L-alanylglycine; L-alanyl-L-histidine; L-alanyl-L-leucine; L-alanyl-L-threonine; Allantoin; 7-Amino Nitrozepam; L-arabinose; Arabinotriose; Arbutin; L-arginine; arsenite; arsenate; L-aspartate; (R)-3-hydroxybutyrate; R R 2 3 Butanediol; butanesulfonate; benzoate; Benzamide; calcium(2+); Cob(I)alamin; Cob(II)alamin; Cadmium; cellobiose; L-cysteinylglycine; Chloramphenicol; Choline; Cholate; Citrate; Chloride; Carbon dioxide; Co2+; cytosine; Cu2+; Cytidine; Clonazepam; 2-deoxyadenosine; deoxycholic acid; Deoxycytidine; Gemcitabine; 2,2-Difluorodeoxyuridine; glycochenodeoxycholate; Deoxyguanosine; 2,3-dihydroxicinnamic acid; 3-(2,3-Dihydroxyphenyl)propanoate; Diacetyl; Deoxyinosine; Dimethyl sulfide; Dimethyl sulfoxide; Dopamine; 2-deoxy-D-ribose; Deoxyuridine; Ethanolamine; ethanesulfonate; Ethanol; formaldehyde; 5-Fluorocytosine; Fe2+; Fe3+; Ferrichrome; Formate; D-Fructose; L-Fucose 1-phosphate; L-fucose; Fumarate; D-Glucose 6-phosphate; D-Galactose; D-Galactarate; D-Galactonate; galactitol; D-Galacturonate; D-Glucosamine; glycocholate; D-glucose; D-gluconate; D-glucarate(2-); D-glucuronate; L-glutamine; L-glutamate; Glycine; Glycyl-L-asparagine; Glycyl-L-aspartate; glycine betaine; Glycerol; Glycerol 3-phosphate; Gly-Cys; Glycyl-L-glutamine; Glycyl-L-glutamate; Glycylleucine; Glycyl-L-methionine; Glycylphenylalanine; Glycylproline; Glycyl-L-tyrosine; Guanosine; proton; Hydrogen; Water; Hexadecanoate (n-C16:0); hexanesulfonate; Hg2+; L-histidine; Hypoxanthine; L-isoleucine; myo-inositol; Inosine; Isethionic acid; Isoniazid; potassium; Kestose (2 fru, 1 glc inulin-type fructo-oligosaccharide); Kestopentaose (4 fru, 1 glc inulin-type fructo-oligosaccharide); Kestotetraose (3 fru, 1 glc inulin-type fructo-oligosaccharide); D-lactate; L-lactate; Lactulose; Lactose; L-leucine; L-lysine; L-malate; Maltose; Maltohexaose; maltotriose.
Boundary reactions, extracellular, both ways: D-Mannose; D-Mannose 6-phosphate; mannotriose (beta-1,4); Melibiose; methanol; D-Methionine; L-methionine; L-methionyl-L-alanine; L-methionine-R-sulfoxide; L-Methionine Sulfoxide; magnesium; methylammonium; Mn2+; D-Mannitol; 3-(n-Morpholino)Propanesulfonic Acid; Menaquinone 8; methanesulfonate; Sodium; Nicotinate; Nicotinamide; Nitrosochloramphenicol; Ammonium; nickel; NMN; Nitrite; Nitrate; Nitrazepam, Benzalin, Neozepam; O2; octadecanoate (n-C18:0); Ornithine; oxalate(2-); Lead; p-Cresol; L-phenylalanine; Protoheme; hydrogenphosphate; Pimelate; (R)-Pantothenate; Diphosphate; Phenylpropanoate; L-proline; Putrescine; R406; R788 (Fostamatinib); Raffinose; D-ribose; Riboflavin; L-Rhamnose; Salicin; D-glucitol; D-serine; L-serine; Siroheme; sulfate; Spermidine; L-Sorbose; Stachyose; Succinate; Sucrose; sulfoacetate; Taurine; taurocholate; taurochenodeoxycholate; Taurodeoxycholic acid; Thiamin; L-threonine; Thymidine; trimethylamine; Trimethylamine N-oxide; Trehalose; L-tryptophan; thiosulfate(2-); tetradecanoate (n-C14:0); Tyramine; L-tyrosine; uracil; Urea; Uridine; L-valine; Xanthine; aldehydo-D-xylose; Xylooligosaccharide, xylotetraose; Zinc.

Genes: WP_002917631.1, WP_004152207.1, KPNIH11_RS13010, WP_002889890.1, KPNIH11_RS11050, KPNIH11_RS26275, KPNIH11_RS11440, WP_004151531.1, KPNIH11_RS09405, KPNIH11_RS23900, KPNIH11_RS13200, KPNIH11_RS01155, WP_004152644.1, KPNIH11_RS01080, KPNIH11_RS05870, WP_004152654.1, KPNIH11_RS11425, KPNIH11_RS10090, WP_002901763.1, KPNIH11_RS24905, KPNIH11_RS13165, KPNIH11_RS26855, WP_002913012.1, KPNIH11_RS11430, KPNIH11_RS06735, KPNIH11_RS12490, KPNIH11_RS03195, KPNIH11_RS04135, KPNIH11_RS14310, KPNIH11_RS03170, KPNIH11_RS26315, KPNIH11_RS03150, KPNIH11_RS03230, KPNIH11_RS03140, KPNIH11_RS22525, KPNIH11_RS14590, KPNIH11_RS13015, KPNIH11_RS04140, KPNIH11_RS17335, KPNIH11_RS17375, KPNIH11_RS03125, KPNIH11_RS03160, KPNIH11_RS27245, KPNIH11_RS18655, KPNIH11_RS03500, KPNIH11_RS15100, KPNIH11_RS15110, KPNIH11_RS09480, KPNIH11_RS03250, KPNIH11_RS04380, KPNIH11_RS14485, KPNIH11_RS03205, KPNIH11_RS03200, KPNIH11_RS19265, KPNIH11_RS11755, KPNIH11_RS30940, KPNIH11_RS23820, KPNIH11_RS03175, KPNIH11_RS03135, KPNIH11_RS03145, KPNIH11_RS03190, KPNIH11_RS09095, KPNIH11_RS15115, KPNIH11_RS09090, WP_002919147.1, KPNIH11_RS03280, KPNIH11_RS18800, KPNIH11_RS20295, KPNIH11_RS06945, KPNIH11_RS15105, KPNIH11_RS12540, KPNIH11_RS18795, KPNIH11_RS03220, KPNIH11_RS14480, KPNIH11_RS22515, KPNIH11_RS05150, KPNIH11_RS03155, KPNIH11_RS20455, KPNIH11_RS23815, KPNIH11_RS11055, KPNIH11_RS03215, KPNIH11_RS03210, KPNIH11_RS21200, KPNIH11_RS03240, KPNIH11_RS09080, KPNIH11_RS03120, KPNIH11_RS07225, KPNIH11_RS11420, KPNIH11_RS24050, KPNIH11_RS09385, KPNIH11_RS03235, KPNIH11_RS14315, KPNIH11_RS06950, KPNIH11_RS05135, KPNIH11_RS04130, KPNIH11_RS15095, KPNIH11_RS03185, KPNIH11_RS03180, KPNIH11_RS03165, KPNIH11_RS08775, KPNIH11_RS24915, KPNIH11_RS08395, KPNIH11_RS03130, KPNIH11_RS05140, KPNIH11_RS26495, WP_002918252.1, KPNIH11_RS14570, KPNIH11_RS04150, KPNIH11_RS30530, WP_004151535.1, WP_004144518.1, KPNIH11_RS13005, KPNIH11_RS08540, KPNIH11_RS04145, KPNIH11_RS03245, KPNIH11_RS13080